GCA_025147325.1 (dienerlab/2026_strain_course): Reactions with no subsystem (part 1 of 2)
Organism: an organism or community that the file does not name
367 reactions and 59 genes.

1. ABC-type manganese permease complex (rxn05149_c0), EC 3.6.3.35, 3.A.1.15.-, 7.2.2.c
   H2O [cytosol] + ATP [cytosol] + Mn2+ [extracellular space] → H+ [cytosol] + ADP [cytosol] + Phosphate [cytosol] + Mn2+ [cytosol]
   Genes: CP102262_1_2802 or CP102262_1_430

2. manganese transport in via proton antiport (rxn05618_c0), EC 2.A.55.-.-
   2 H+ [cytosol] + Mn2+ [extracellular space] ⇌ Mn2+ [cytosol] + 2 H+ [extracellular space]

3. Bacterial Gram-negative biomass reaction (bio1)
   0.00338811 TPP + 34.9229 H2O + 40.1655 ATP + 0.00338811 NAD + 0.00729445 Fe2+ + 0.00729445 fe3 + 0.00338811 GSH + 0.00338811 NADP + 0.249808 L-Glutamate + 0.249808 L-Glutamine + 0.00338811 CoA + 0.00338811 FAD + 0.145888 L-Methionine + 0.00338811 S-Adenosyl-L-methionine + 0.00338811 Pyridoxal phosphate + 0.228824 L-Aspartate + 0.487625 L-Alanine + 0.581552 Glycine + 0.203372 GTP + 0.325749 L-Lysine + 0.228824 L-Asparagine + 0.00729445 Sulfate + 0.136423 UTP + 0.00338811 Riboflavin + 0.280784 L-Arginine + 0.126318 CTP + 0.204842 L-Serine + 0.0539585 L-Tryptophan + 0.175865 L-Phenylalanine + 0.130899 L-Tyrosine + 0.240815 L-Threonine + 0.0869331 L-Cysteine + 0.00338811 Tetrahydrofolate + 0.00338811 10-Formyltetrahydrofolate + 0.00338811 5-Methyltetrahydrofolate + 0.427671 L-Leucine + 0.0246833 dATP + 0.00338811 Putrescine + 0.0899308 L-Histidine + 0.401691 L-Valine + 0.0254861 dCTP + 0.0254861 dGTP + 0.0246833 TTP + 0.275788 L-Isoleucine + 0.00729445 Co2+ + 0.013799 Bactoprenyl diphosphate + 0.00338811 Heme + 0.00729445 Mn2+ + 0.00729445 Zn2+ + 0.00338811 Spermidine + 0.00338811 ACP + 0.00729445 Ca2+ + 0.00729445 Cu2+ + 0.00729445 K+ + 0.209839 L-Proline + 0.00338811 Menaquinone 8 + 0.00338811 2-Demethylmenaquinone 8 + 0.00729445 Mg + 0.0104044 phosphatidylethanolamine dioctadecanoyl + 0.0104044 Diisoheptadecanoylphosphatidylethanolamine + 0.0104044 Dianteisoheptadecanoylphosphatidylethanolamine + 0.00729445 Cl- + 0.00338811 Calomide + 0.00338811 Siroheme + 0.0104044 Phosphatidylglycerol dioctadecanoyl + 0.0104044 Stearoylcardiolipin (B. subtilis) + 0.0104044 Diisoheptadecanoylphosphatidylglycerol + 0.0104044 Isoheptadecanoylcardiolipin (B. subtilis) + 0.0104044 Dianteisoheptadecanoylphosphatidylglycerol + 0.0104044 Anteisoheptadecanoylcardiolipin (B. subtilis) + 0.013799 core oligosaccharide lipid A + 0.013799 Peptidoglycan polymer (n subunits) → 40 H+ + 40 ADP + 39.9927 Phosphate + 0.731928 PPi + 0.00338811 Dimethylbenzimidazole + 0.00338811 apo-ACP + 0.00338811 Cobinamide + 0.013799 Peptidoglycan polymer (n-1 subunits) + Biomass  (cytosol)

4. ATP:cobinamide Cobeta-adenosyltransferase (rxn05029_c0), EC 2.5.1.17
   ATP + Cobinamide ⇌ Triphosphate + Adenosyl cobinamide  (cytosol)

5. ATP:cob(I)yrinic acid-a,c-diamide Cobeta-adenosyltransferase (rxn03535_c0), EC 2.5.1.17
   ATP + Cob(I)yrinate diamide ⇌ Triphosphate + Adenosyl cobyrinate diamide  (cytosol)

6. Adenosyl cobinamide kinase (rxn03536_c0), EC 2.7.1.156
   ATP + Adenosyl cobinamide → H+ + ADP + Adenosyl cobinamide phosphate  (cytosol)
   KEGG R05221; MetaNetX MNXR95465

7. Adenosyl cobinamide phosphate guanyltransferase (rxn03537_c0), EC 2.7.7.62
   GTP + Adenosyl cobinamide phosphate ⇌ PPi + Adenosylcobinamide-GDP  (cytosol)
   KEGG R05222; MetaNetX MNXR95216

8. Adenosylcobalamin 5'-phosphate synthase (rxn03538_c0), EC 2.7.8.26
   alpha-Ribazole + Adenosylcobinamide-GDP ⇌ H+ + GMP + Calomide  (cytosol)
   KEGG R05223; MetaNetX MNXR95469

9. CoA:apo-[acyl-carrier-protein] pantetheinephosphotransferase (rxn06023_c0), EC 2.7.8.-, 2.7.8.7
   CoA + apo-ACP ⇌ H+ + Adenosine 3-5-bisphosphate + ACP  (cytosol)

10. Adenosine 3',5'-bisphosphate 3'-phosphohydrolase (rxn00137_c0), EC 3.1.3.7
   H2O + Adenosine 3-5-bisphosphate → Phosphate + AMP  (cytosol)
   KEGG R00188; MetaNetX MNXR96321

11. laurate-[acyl-carrier-protein] ligase (rxn08020_c0), EC 6.2.1.20
   ATP + ACP + ddca → H+ + AMP + PPi + Dodecanoyl-ACP  (cytosol)
   MetaNetX MNXR117984

12. Endotoxin Synthesis (lauroyl transferase) (rxn06865_c0), EC 2.3.1.-, 2.3.1.241
   kdo2-lipid iva + Dodecanoyl-ACP → ACP + Lauroyl-KDO2-lipid IV(A)  (cytosol)
   KEGG R05146; MetaNetX MNXR109353

13. Endotoxin Synthesis (myristoyl transferase) (rxn06848_c0), EC 2.3.1.243
   Myristoyl-ACP + Lauroyl-KDO2-lipid IV(A) → ACP + kdo2-lipid a  (cytosol)
   KEGG R05075; MetaNetX MNXR109301

14. heptosyltransferase I (LPS core synthesis) (rxn08710_c0), EC 2.4.-.-
   ADP-L-glycero-D-manno-heptose + kdo2-lipid a → ADP + heptosyl-kdo2-lipidA  (cytosol)

15. heptosyltransferase II (LPS core synthesis) (rxn08711_c0), EC 2.-.-.-
   ADP-L-glycero-D-manno-heptose + heptosyl-kdo2-lipidA ⇌ ADP + heptosyl-heptosyl-kdo2-lipidA  (cytosol)
   MetaNetX MNXR100604

16. LPS heptose kinase I (LPS core synthesis) (rxn08708_c0)
   ATP + heptosyl-heptosyl-kdo2-lipidA → H+ + ADP + phospho-heptosyl-heptosyl-kdo2-lipidA  (cytosol)

17. heptosyltransferase III (LPS core synthesis) (rxn08712_c0)
   ADP-L-glycero-D-manno-heptose + phospho-heptosyl-heptosyl-kdo2-lipidA ⇌ ADP + heptosyl-phospho-heptosyl-heptosyl-kdo2-lipidA  (cytosol)

18. LPS heptose kinase II (LPS core synthesis) (rxn08709_c0)
   ATP + heptosyl-phospho-heptosyl-heptosyl-kdo2-lipidA → H+ + ADP + phospho-heptosyl-phospho-heptosyl-heptosyl-kdo2-lipidA  (cytosol)

19. 3-deoxy-D-manno-octulosonic acid transferase III (LPS core biosynthesis) (rxn08954_c0)
   CMP-KDO + phospho-heptosyl-phospho-heptosyl-heptosyl-kdo2-lipidA → H+ + CMP + kdo-phospho-heptosyl-phospho-heptosyl-heptosyl-kdo2-lipidA  (cytosol)

20. rhamnosyltransferase I (LPS core biosynthesis) (rxn09225_c0)
   4 H+ + dTDP-rhamnose + kdo-phospho-heptosyl-phospho-heptosyl-heptosyl-kdo2-lipidA → dTDP + inner core oligosaccharide lipid A  (cytosol)

21. ATP:dTDP phosphotransferase (rxn01512_c0), EC 2.7.4.6
   ATP + dTDP ⇌ ADP + TTP  (cytosol)
   KEGG R02093; MetaNetX MNXR101937

22. ATP:dTMP phosphotransferase (rxn01513_c0), EC 2.7.4.13, 2.7.4.12
   H+ + ATP + dTMP ⇌ ADP + dTDP  (cytosol)
   KEGG R02094; MetaNetX MNXR97804

23. glucosyltransferase I (LPS core synthesis) (rxn08618_c0)
   UDP-glucose + inner core oligosaccharide lipid A → 4 H+ + UDP + glucosyl-inner core oligosaccharide lipid A  (cytosol)

24. galactosyltransferase I (LPS core synthesis) (rxn08583_c0)
   UDP-glucose + glucosyl-inner core oligosaccharide lipid A ⇌ UDP + galactosyl-glucosyl-inner core oligosaccharide lipid A  (cytosol)

25. glucosyltransferase II (LPS core synthesis) (rxn08619_c0)
   UDP-glucose + galactosyl-glucosyl-inner core oligosaccharide lipid A ⇌ UDP + glucosyl-galactosyl-glucosyl-inner core oligosaccharide lipid A  (cytosol)

26. glucosyltransferase III (LPS core synthesis) (rxn08620_c0)
   UDP-glucose + glucosyl-galactosyl-glucosyl-inner core oligosaccharide lipid A ⇌ UDP + glucosyl-glucosyl-galactosyl-glucosyl-inner core oligosaccharide lipid A  (cytosol)

27. heptosyltransferase IV (LPS core synthesis) (rxn08713_c0)
   ADP-L-glycero-D-manno-heptose + glucosyl-glucosyl-galactosyl-glucosyl-inner core oligosaccharide lipid A ⇌ ADP + core oligosaccharide lipid A  (cytosol)

28. ATP phosphohydrolase (lipopolysaccharide-exporting) (rxn08787_c0), EC 7.5.2.5
   H2O [cytosol] + ATP [cytosol] + kdo2-lipid a [cytosol] → H+ [cytosol] + ADP [cytosol] + Phosphate [cytosol] + kdo2-lipid a [extracellular space]

29. 1-tetradecanoyl-sn-glycerol 3-phosphate O-acyltransferase (n-C14:0) (rxn08084_c0), EC 2.3.1.51
   H+ + Myristoyl-ACP + 1-tetradecanoyl-sn-glycerol 3-phosphate ⇌ ACP + 1,2-ditetradecanoyl-sn-glycerol 3-phosphate  (cytosol)
   MetaNetX MNXR120588

30. acyl-[acyl-carrier-protein] synthetase  (n-C10:0) (rxn08021_c0), EC 6.2.1.20
   ATP + ACP + Decanoate → H+ + AMP + PPi + Decanoyl-ACP  (cytosol)

31. Peptidoglycan subunit synthesis (rxn10199_c0)
   Undecaprenyl-diphospho-N-acetylmuramoyl--N-acetylglucosamine-L-ala-D-glu-meso-2-6-diaminopimeloyl-D-ala-D-ala + Peptidoglycan polymer (n-1 subunits) ⇌ Bactoprenyl diphosphate + Peptidoglycan polymer (n subunits)  (cytosol)

32. sulfate-transporting ATPase (rxn05153_c0), EC 3.6.3.25
   H2O [cytosol] + ATP [cytosol] + Sulfate [extracellular space] → H+ [cytosol] + ADP [cytosol] + Phosphate [cytosol] + Sulfate [cytosol]
   MetaNetX MNXR104655

33. sulfate transport in via proton symport (rxn05651_c0), EC 2.A.53.-.-
   Sulfate [extracellular space] + 2 H+ [extracellular space] ⇌ 2 H+ [cytosol] + Sulfate [cytosol]
   Genes: CP102262_1_1673

34. sulfate transport via sodium symport (rxn12811_c0)
   Sulfate [extracellular space] + 2 Na+ [extracellular space] ⇌ Sulfate [cytosol] + 2 Na+ [cytosol]
   Genes: CP102262_1_1673

35. spermidine transport via ABC system (rxn05175_c0), EC 3.6.3.31
   H2O [cytosol] + ATP [cytosol] + Spermidine [extracellular space] → H+ [cytosol] + ADP [cytosol] + Phosphate [cytosol] + Spermidine [cytosol]
   Genes: CP102262_1_2744
   MetaNetX MNXR104494

36. ATP phosphohydrolase (ferric-ion-transporting) (rxn05195_c0), EC 3.6.3.30, 7.2.2.e
   H2O [cytosol] + ATP [cytosol] + fe3 [extracellular space] → H+ [cytosol] + ADP [cytosol] + Phosphate [cytosol] + fe3 [cytosol]
   Genes: CP102262_1_164 or CP102262_1_2454 or CP102262_1_667
   MetaNetX MNXR99525

37. Transport of cytidine, extracellular (rxn05198_c0)
   H+ [extracellular space] + Cytidine [extracellular space] ⇌ H+ [cytosol] + Cytidine [cytosol]
   Genes: CP102262_1_1390
   MetaNetX MNXR97044

38. cytidine transport in via sodium symport (rxn10857_c0)
   Cytidine [extracellular space] + Na+ [extracellular space] ⇌ Cytidine [cytosol] + Na+ [cytosol]
   Genes: CP102262_1_1390

39. Transport of thymidine, extracellular (rxn05200_c0)
   H+ [extracellular space] + Thymidine [extracellular space] ⇌ H+ [cytosol] + Thymidine [cytosol]
   Genes: CP102262_1_1390
   MetaNetX MNXR104818

40. thymidine transport in via sodium symport (rxn10892_c0)
   Thymidine [extracellular space] + Na+ [extracellular space] ⇌ Thymidine [cytosol] + Na+ [cytosol]
   Genes: CP102262_1_1390

41. transport of thymidine [extraorganism-cytosol](secondary symport) (rxn12457_c0)
   H+ [extracellular space] + Thymidine [periplasm] ⇌ H+ [cytosol] + Thymidine [cytosol]
   Genes: CP102262_1_1390

42. Xanthine ion-coupled transport (rxn05202_c0), EC 2.A.40.-.-
   H+ [extracellular space] + XAN [extracellular space] ⇌ H+ [cytosol] + XAN [cytosol]
   MetaNetX MNXR105227

43. transport of xanthine [extraorganism-cytosol](secondary symport) (rxn12440_c0)
   H+ [extracellular space] + XAN [periplasm] ⇌ H+ [cytosol] + XAN [cytosol]

44. Xanthosine ribohydrolase (rxn01545_c0), EC 3.2.2.1
   H2O + Xanthosine ⇌ D-Ribose + XAN  (cytosol)
   KEGG R02143; MetaNetX MNXR105245

45. N-D-ribosylpurine ribohydrolase (rxn01683_c0), EC 3.2.2.1
   H2O + Nebularine ⇌ D-Ribose + Purine  (cytosol)
   KEGG R02341; MetaNetX MNXR107451

46. D-ribose transport out via ABC system (rxn05644_c0), EC 3.A.1.2.-
   H2O [cytosol] + ATP [cytosol] + D-Ribose [cytosol] → H+ [cytosol] + ADP [cytosol] + Phosphate [cytosol] + D-Ribose [extracellular space]

47. monosaccharide-transporting ATPase (rxn05160_c0), EC 3.6.3.17
   H2O [cytosol] + ATP [cytosol] + D-Ribose [extracellular space] → H+ [cytosol] + ADP [cytosol] + Phosphate [cytosol] + D-Ribose [cytosol]
   MetaNetX MNXR104034

48. Guanosine ion-coupled transport (rxn05204_c0)
   H+ [extracellular space] + Guanosine [extracellular space] ⇌ H+ [cytosol] + Guanosine [cytosol]
   Genes: CP102262_1_1390

49. transport of guanosine [extraorganism-cytosol](secondary symport) (rxn12427_c0)
   H+ [extracellular space] + Guanosine [periplasm] ⇌ H+ [cytosol] + Guanosine [cytosol]
   Genes: CP102262_1_1390

50. Guanosine ribohydrolase (rxn15229_c0), EC 3.2.2.1
   H2O + Guanosine ⇌ Guanine + beta-D-Ribofuranose  (cytosol)

51. Na+/malate symporter (rxn05207_c0)
   L-Malate [extracellular space] + 2 Na+ [extracellular space] ⇌ L-Malate [cytosol] + 2 Na+ [cytosol]
   Genes: CP102262_1_1531 or CP102262_1_1884

52. Maltose permease MAL31 (rxn05605_c0), EC 2.A.56.-.-
   2 H+ [extracellular space] + L-Malate [extracellular space] ⇌ 2 H+ [cytosol] + L-Malate [cytosol]
   Genes: CP102262_1_1531 or CP102262_1_1884

53. transport of malate [extraorganism-cytosol](secondary symport) TDT family (rxn12446_c0)
   H+ [extracellular space] + L-Malate [periplasm] ⇌ H+ [cytosol] + L-Malate [cytosol]
   Genes: CP102262_1_1531 or CP102262_1_1884

54. phosphate Na+ symporter (rxn05210_c0)
   Phosphate [extracellular space] + 2 Na+ [extracellular space] ⇌ Phosphate [cytosol] + 2 Na+ [cytosol]
   Genes: CP102262_1_3300

55. Alanine-Sodium symporter (rxn05215_c0)
   Na+ [extracellular space] + L-Alanine [extracellular space] ⇌ L-Alanine [cytosol] + Na+ [cytosol]
   MetaNetX MNXR95692

56. L-alanine transport in via proton symport (rxn05496_c0)
   H+ [extracellular space] + L-Alanine [extracellular space] ⇌ H+ [cytosol] + L-Alanine [cytosol]
   MetaNetX MNXR95704

57. L-Alanine:3-oxopropanoate aminotransferase (rxn02925_c0), EC 2.6.1.18
   L-Alanine + 3-Oxo-2-methylpropanoate ⇌ Pyruvate + L-3-Amino-isobutyrate  (cytosol)

58. 3-deoxy-D-manno-octulosonate D-arabinose-lyase (pyruvate-forming) (rxn01151_c0), EC 4.1.2.23
   KDO ⇌ Pyruvate + D-Arabinose  (cytosol)
   KEGG R01576; MetaNetX MNXR107061

59. L-Alanine:3-oxopropanoate aminotransferase (rxn00656_c0), EC 2.6.1.18
   L-Alanine + 3-Oxopropanoate ⇌ Pyruvate + beta-Alanine  (cytosol)
   KEGG R00907; MetaNetX MNXR95865

60. pyruvate reversible transport via proton symport (rxn05469_c0)
   H+ [extracellular space] + Pyruvate [extracellular space] ⇌ Pyruvate [cytosol] + H+ [cytosol]

61. 2-dehydro-3-deoxy-L-pentonate glycolaldehyde-lyase (pyruvate-forming) (rxn01307_c0), EC 4.1.2.28
   2-Dehydro-3-deoxy-L-pentonate ⇌ Pyruvate + Glycolaldehyde  (cytosol)
   KEGG R01784; MetaNetX MNXR107169

62. D-Arabinose transport via proton symport (rxn12574_c0)
   H+ [extracellular space] + D-Arabinose [extracellular space] ⇌ H+ [cytosol] + D-Arabinose [cytosol]
   Genes: CP102262_1_2348 or CP102262_1_2512

63. L-3-Amino-isobutanoate:2-oxoglutarate aminotransferase (rxn02926_c0), EC 2.6.1.22
   2-Oxoglutarate + L-3-Amino-isobutyrate ⇌ L-Glutamate + 3-Oxo-2-methylpropanoate  (cytosol)

64. GLUt2 (rxn05297_c0)
   H+ [extracellular space] + L-Glutamate [extracellular space] ⇌ H+ [cytosol] + L-Glutamate [cytosol]
   Genes: CP102262_1_1990 or CP102262_1_2387

65. Na+/glutamate symport (rxn05298_c0)
   Na+ [extracellular space] + L-Glutamate [extracellular space] ⇌ L-Glutamate [cytosol] + Na+ [cytosol]
   Genes: CP102262_1_1990 or CP102262_1_2387

66. L-Ornithine:2-oxo-acid aminotransferase (rxn00467_c0), EC 2.6.1.13
   2-Oxoglutarate + Ornithine ⇌ L-Glutamate + L-Glutamate5-semialdehyde  (cytosol)
   KEGG R00667; MetaNetX MNXR102220

67. L-Lysine:2-oxoglutarate 6-aminotransferase (rxn00317_c0), EC 2.6.1.36
   2-Oxoglutarate + L-Lysine ⇌ L-Glutamate + 2-Aminoadipate 6-semialdehyde  (cytosol)
   KEGG R00457; MetaNetX MNXR106540

68. L-2-Aminoadipate-6-semialdehyde:NAD+ 6-oxidoreductase (rxn02226_c0), EC 1.2.1.31
   H2O + NAD + 2-Aminoadipate 6-semialdehyde ⇌ 2 H+ + NADH + L-2-Aminoadipate  (cytosol)
   KEGG R03102; MetaNetX MNXR95158

69. L-glutamate 5-semialdehyde dehydratase (spontaneous) (rxn02374_c0)
   L-Glutamate5-semialdehyde → H+ + H2O + 1-Pyrroline-5-carboxylate  (cytosol)
   KEGG R03314; MetaNetX MNXR99897

70. L-Proline:NAD+ 5-oxidoreductase (rxn00929_c0), EC 1.5.1.2
   2 H+ + NADH + 1-Pyrroline-5-carboxylate → NAD + L-Proline  (cytosol)
   KEGG R01248; MetaNetX MNXR102303

71. Aspartate-H+ symport (rxn05217_c0)
   H+ [extracellular space] + L-Aspartate [extracellular space] ⇌ H+ [cytosol] + L-Aspartate [cytosol]
   Genes: CP102262_1_1565 or CP102262_1_1884 or CP102262_1_672

72. Inorganic phosphate transporter (rxn05312_c0), EC 2.A.20.-.-
   Phosphate [extracellular space] + 2 H+ [extracellular space] ⇌ 2 H+ [cytosol] + Phosphate [cytosol]
   Genes: CP102262_1_3300
   MetaNetX MNXR102872

73. INSt2r (rxn05316_c0)
   H+ [extracellular space] + Inosine [extracellular space] ⇌ H+ [cytosol] + Inosine [cytosol]
   Genes: CP102262_1_1390
   MetaNetX MNXR100850

74. transport of inosine [extraorganism-cytosol](secondary symport) (rxn12445_c0)
   H+ [extracellular space] + Inosine [periplasm] ⇌ H+ [cytosol] + Inosine [cytosol]
   Genes: CP102262_1_1390

75. ADNt2r (rxn05318_c0)
   H+ [extracellular space] + Adenosine [extracellular space] ⇌ H+ [cytosol] + Adenosine [cytosol]
   Genes: CP102262_1_1390
   MetaNetX MNXR95461

76. transport of adenosine [extraorganism-cytosol](secondary symport) (rxn12381_c0)
   H+ [extracellular space] + Adenosine [periplasm] ⇌ H+ [cytosol] + Adenosine [cytosol]
   Genes: CP102262_1_1390

77. Ammonia transport via diffusion (rxn05466_c0)
   NH3 [extracellular space] ⇌ NH3 [cytosol]
   MetaNetX MNXR101950

78. N-acetylneuraminate proton symport (rxn05487_c0)
   H+ [extracellular space] + Neu5Ac [extracellular space] ⇌ H+ [cytosol] + Neu5Ac [cytosol]
   Genes: CP102262_1_1698
   MetaNetX MNXR95291

79. acetate reversible transport via proton symport (rxn05488_c0), EC 2.A.1.13.-
   H+ [extracellular space] + Acetate [extracellular space] ⇌ H+ [cytosol] + Acetate [cytosol]
   Genes: CP102262_1_1621 or CP102262_1_169 or CP102262_1_2284 or CP102262_1_327 or CP102262_1_3310 or CP102262_1_762
   MetaNetX MNXR95429

80. Na+/Acetate symport (periplasm) (rxn08062_c0)
   Na+ [extracellular space] + Acetate [extracellular space] ⇌ Acetate [cytosol] + Na+ [cytosol]
   Genes: CP102262_1_1621 or CP102262_1_169 or CP102262_1_2284 or CP102262_1_327 or CP102262_1_3310 or CP102262_1_762

81. N2-Acetyl-L-ornithine amidohydrolase (rxn00469_c0), EC 3.5.1.16
   H2O + N-Acetylornithine ⇌ Acetate + Ornithine  (cytosol)
   KEGG R00669; MetaNetX MNXR95377

82. N-acetyl-L-citrulline amidohydrolase (rxn15972_c0), EC 3.5.1.16
   H2O + N-Acetyl-L-citrulline ⇌ Acetate + Citrulline  (cytosol)

83. Arginine permease (rxn05628_c0)
   H+ [extracellular space] + Ornithine [extracellular space] ⇌ H+ [cytosol] + Ornithine [cytosol]
   Genes: CP102262_1_1531

84. ornithine mitochondrial transport via proton antiport (rxn09731_c0)
   Ornithine [cytosol] + H+ [extracellular space] → H+ [cytosol] + Ornithine [extracellular space]
   Genes: CP102262_1_1531

85. L-ornithine carboxy-lyase (putrescine-forming) (rxn00470_c0), EC 4.1.1.17
   H+ + Ornithine → CO2 + Putrescine  (cytosol)
   KEGG R00670; MetaNetX MNXR102209

86. putrescine:2-oxoglutarate aminotransferase (rxn00856_c0), EC 2.6.1.82
   2-Oxoglutarate + Putrescine → L-Glutamate + 4-Aminobutanal  (cytosol)
   KEGG R01155; MetaNetX MNXR103337

87. putrescine transport in via proton antiport, irreversible (rxn13392_c0)
   Putrescine [cytosol] + H+ [extracellular space] → H+ [cytosol] + Putrescine [extracellular space]

88. putrescine transport via ABC system (rxn05163_c0), EC 3.6.3.31
   H2O [cytosol] + ATP [cytosol] + Putrescine [extracellular space] → H+ [cytosol] + ADP [cytosol] + Phosphate [cytosol] + Putrescine [cytosol]
   Genes: CP102262_1_2744
   MetaNetX MNXR103338

89. Transport of putrescine, extracellular (rxn05687_c0)
   Putrescine [extracellular space] + H+ [extracellular space] → H+ [cytosol] + Putrescine [cytosol]
   MetaNetX MNXR103340

90. Carbamoyl-phosphate:L-ornithine carbamoyltransferase (rxn01019_c0), EC 2.1.3.3
   Carbamoylphosphate + Ornithine → H+ + Phosphate + Citrulline  (cytosol)
   KEGG R01398; MetaNetX MNXR102137

91. iron (II) transport via ABC system (rxn05555_c0)
   H2O [cytosol] + ATP [cytosol] + Fe2+ [extracellular space] → H+ [cytosol] + ADP [cytosol] + Phosphate [cytosol] + Fe2+ [cytosol]
   Genes: CP102262_1_164 or CP102262_1_2454 or CP102262_1_667

92. Proline-specific permease (rxn05564_c0)
   H+ [extracellular space] + GABA [extracellular space] ⇌ H+ [cytosol] + GABA [cytosol]
   Genes: CP102262_1_1990
   MetaNetX MNXR94994

93. transport of 4-aminobutyrate [extraorganism-cytosol](secondary symport) (rxn12377_c0)
   H+ [extracellular space] + GABA [periplasm] ⇌ H+ [cytosol] + GABA [cytosol]
   Genes: CP102262_1_1990

94. D-galactose transport in via proton symport (rxn05566_c0)
   H+ [extracellular space] + Galactose [extracellular space] ⇌ H+ [cytosol] + Galactose [cytosol]
   Genes: CP102262_1_1218
   MetaNetX MNXR100026

95. glycerol-3-phosphate transport in via proton symport (rxn05578_c0)
   H+ [extracellular space] + Glycerol-3-phosphate [extracellular space] ⇌ H+ [cytosol] + Glycerol-3-phosphate [cytosol]
   Genes: CP102262_1_937 or CP102262_1_961

96. Phosphatidylglycerol synthase (n-C18:0) (rxn09113_c0), EC 2.7.8.5
   Glycerol-3-phosphate + CDP-1,2-dioctadecanoylglycerol → CMP + Phosphatidylglycerophosphate dioctadecanoyl  (cytosol)

97. phosphatidylglycerol phosphate phosphatase (n-C18:0) (rxn09106_c0), EC 3.1.3.27
   H2O + Phosphatidylglycerophosphate dioctadecanoyl → H+ + Phosphate + Phosphatidylglycerol dioctadecanoyl  (cytosol)

98. stearoyl-cardiolipin synthase (rxn10336_c0)
   2 Phosphatidylglycerol dioctadecanoyl ⇌ Glycerol + Stearoylcardiolipin (B. subtilis)  (cytosol)

99. isoheptadecanoyl-cardiolipin synthase (rxn10337_c0)
   2 Diisoheptadecanoylphosphatidylglycerol ⇌ Glycerol + Isoheptadecanoylcardiolipin (B. subtilis)  (cytosol)

100. anteisoheptadecanoyl-cardiolipin synthase (rxn10338_c0)
   2 Dianteisoheptadecanoylphosphatidylglycerol ⇌ Glycerol + Anteisoheptadecanoylcardiolipin (B. subtilis)  (cytosol)

101. glycerol:NAD+ 2-oxidoreductase (rxn00762_c0), EC 1.1.1.6
   NAD + Glycerol ⇌ H+ + NADH + Glycerone  (cytosol)
   KEGG R01034; MetaNetX MNXR100326

102. glycerol transport in/out via diffusion reversible (rxn05581_c0)
   Glycerol [cytosol] ⇌ Glycerol [extracellular space]
   MetaNetX MNXR100343

103. Glycerol transport via proton symport (rxn12529_c0)
   H+ [extracellular space] + Glycerol [extracellular space] → H+ [cytosol] + Glycerol [cytosol]
   Genes: CP102262_1_937 or CP102262_1_961

104. isoheptadecanoyl-glycerol-3-phosphate O-acyltransferase (rxn10205_c0), EC 2.3.1.15
   fa11coa + Glycerol-3-phosphate → CoA + 1-isoheptadecanoyl-sn-glycerol 3-phosphate  (cytosol)

105. isoheptadecanoyl-1-acylglycerol-3-phosphate O-acyltransferase (rxn10214_c0), EC 2.3.1.51
   fa11coa + 1-isoheptadecanoyl-sn-glycerol 3-phosphate → H+ + CoA + 1,2-diisoheptadecanoyl-sn-glycerol 3-phosphate  (cytosol)

106. isoheptadecanoyl-phosphatidate cytidylyltransferase (rxn10220_c0), EC 2.7.7.41
   CTP + 1,2-diisoheptadecanoyl-sn-glycerol 3-phosphate ⇌ H+ + PPi + CDP-1,2-diisoheptadecanoylglycerol  (cytosol)

107. isoheptadecanoyl-CDPdiacylglycerol-serine O-phosphatidyltransferase (rxn10226_c0), EC 2.7.8.8
   L-Serine + CDP-1,2-diisoheptadecanoylglycerol → 2 H+ + CMP + Diisoheptadecanoylphosphatidylserine  (cytosol)

108. isoheptadecanoyl-CDPdiacylglycerol:sn-glycerol-3-phosphate 3-phosphatidyltransferase (rxn10259_c0), EC 2.7.8.5
   Glycerol-3-phosphate + CDP-1,2-diisoheptadecanoylglycerol ⇌ CMP + Diisoheptadecanoylphosphatidylglycerophosphate  (cytosol)

109. isoheptadecanoyl-Phosphatidylglycerophosphate phosphohydrolase (rxn10265_c0), EC 3.1.3.27
   H2O + Diisoheptadecanoylphosphatidylglycerophosphate → H+ + Phosphate + Diisoheptadecanoylphosphatidylglycerol  (cytosol)

110. anteisoheptadecanoyl-glycerol-3-phosphate O-acyltransferase (rxn10206_c0), EC 2.3.1.15
   fa12coa + Glycerol-3-phosphate → CoA + 1-anteisoheptadecanoyl-sn-glycerol 3-phosphate  (cytosol)

111. anteisoheptadecanoyl-1-acylglycerol-3-phosphate O-acyltransferase (rxn10215_c0), EC 2.3.1.51
   fa12coa + 1-anteisoheptadecanoyl-sn-glycerol 3-phosphate → H+ + CoA + 1,2-dianteisoheptadecanoyl-sn-glycerol 3-phosphate  (cytosol)

112. anteisoheptadecanoyl-phosphatidate cytidylyltransferase (rxn10221_c0), EC 2.7.7.41
   CTP + 1,2-dianteisoheptadecanoyl-sn-glycerol 3-phosphate ⇌ H+ + PPi + CDP-1,2-dianteisoheptadecanoylglycerol  (cytosol)

113. anteisoheptadecanoyl-CDPdiacylglycerol-serine O-phosphatidyltransferase (rxn10227_c0), EC 2.7.8.8
   L-Serine + CDP-1,2-dianteisoheptadecanoylglycerol → 2 H+ + CMP + Dianteisoheptadecanoylphosphatidylserine  (cytosol)

114. anteisoheptadecanoyl-CDPdiacylglycerol:sn-glycerol-3-phosphate 3-phosphatidyltransferase (rxn10260_c0), EC 2.7.8.5
   Glycerol-3-phosphate + CDP-1,2-dianteisoheptadecanoylglycerol ⇌ CMP + Dianteisoheptadecanoylphosphatidylglycerophosphate  (cytosol)

115. anteisoheptadecanoyl-Phosphatidylglycerophosphate phosphohydrolase (rxn10266_c0), EC 3.1.3.27
   H2O + Dianteisoheptadecanoylphosphatidylglycerophosphate → H+ + Phosphate + Dianteisoheptadecanoylphosphatidylglycerol  (cytosol)

116. sn-glycerol-3-phosphate phosphohydrolase (rxn00610_c0), EC 3.1.3.21
   H2O + Glycerol-3-phosphate → Phosphate + Glycerol  (cytosol)
   KEGG R00841; MetaNetX MNXR99894

117. Myo-inositol transporter 1 (rxn05593_c0)
   H+ [extracellular space] + L-Inositol [extracellular space] ⇌ H+ [cytosol] + L-Inositol [cytosol]
   Genes: CP102262_1_2348

118. Na+/myo-inositol symporter (periplasm) (rxn08752_c0)
   Na+ [extracellular space] + L-Inositol [extracellular space] ⇌ L-Inositol [cytosol] + Na+ [cytosol]
   Genes: CP102262_1_2348

119. potassium irreversible transport via proton symporter (rxn05595_c0), EC 2.A.37.-.-
   H+ [cytosol] + K+ [extracellular space] ⇌ H+ [extracellular space] + K+ [cytosol]
   Genes: CP102262_1_2214 or CP102262_1_2519 or CP102262_1_74
   MetaNetX MNXR100951

120. D-mannose transport in via proton symport (rxn05611_c0)
   H+ [extracellular space] + D-Mannose [extracellular space] ⇌ H+ [cytosol] + D-Mannose [cytosol]
   Genes: CP102262_1_2488

121. Na(+)-transporting ATPase (rxn05622_c0), EC 3.6.3.7, 7.2.2.1, 7.2.2.3
   H2O [cytosol] + ATP [cytosol] + Na+ [cytosol] → H+ [cytosol] + ADP [cytosol] + Phosphate [cytosol] + Na+ [extracellular space]
   Genes: CP102262_1_1468 or CP102262_1_2167 or CP102262_1_2168 or CP102262_1_2440 or CP102262_1_2447 or CP102262_1_2629 or CP102262_1_2630 or CP102262_1_2633 or CP102262_1_2634 or CP102262_1_2802 or CP102262_1_2865 or CP102262_1_2868 or CP102262_1_430 or CP102262_1_810
   MetaNetX MNXR101802

122. diphosphate transport in via ABC system (rxn05635_c0)
   H2O [cytosol] + ATP [cytosol] + PPi [extracellular space] → H+ [cytosol] + ADP [cytosol] + Phosphate [cytosol] + PPi [cytosol]
   Genes: CP102262_1_810

123. L-rhamnose transport via proton symport (rxn05646_c0)
   H+ [extracellular space] + L-Rhamnose [extracellular space] ⇌ H+ [cytosol] + L-Rhamnose [cytosol]
   MetaNetX MNXR104041

124. L-tryptophan transport in via proton symport (rxn05663_c0), EC 2.A.3.1.-
   H+ [extracellular space] + L-Tryptophan [extracellular space] ⇌ H+ [cytosol] + L-Tryptophan [cytosol]
   Genes: CP102262_1_918
   MetaNetX MNXR104950

125. D-xylose transport in via proton symport (rxn05671_c0)
   H+ [extracellular space] + Xylose [extracellular space] ⇌ H+ [cytosol] + Xylose [cytosol]

126. Xanthosine transport via proton symport (rxn05680_c0)
   H+ [extracellular space] + Xanthosine [extracellular space] ⇌ H+ [cytosol] + Xanthosine [cytosol]
   Genes: CP102262_1_1390
   MetaNetX MNXR105246

127. L-fucose transport via proton symport (rxn05691_c0)
   H+ [extracellular space] + L-Fucose [extracellular space] ⇌ H+ [cytosol] + L-Fucose [cytosol]
   Genes: CP102262_1_2488

128. L-aspartate transport via ABC system (periplasm) (rxn08165_c0), EC 3.6.3.21
   H2O [cytosol] + ATP [cytosol] + L-Aspartate [extracellular space] → H+ [cytosol] + ADP [cytosol] + Phosphate [cytosol] + L-Aspartate [cytosol]
   Genes: CP102262_1_1565 or CP102262_1_1884 or CP102262_1_672
   MetaNetX MNXR96103

129. D-lactate transport via proton symport (periplasm) (rxn08350_c0)
   H+ [extracellular space] + D-Lactate [extracellular space] ⇌ H+ [cytosol] + D-Lactate [cytosol]
   Genes: CP102262_1_1531
   MetaNetX MNXR97838

130. transport of d-lactate [extraorganism-cytosol](secondary symport) (rxn12366_c0)
   H+ [extracellular space] + D-Lactate [periplasm] ⇌ H+ [cytosol] + D-Lactate [cytosol]
   Genes: CP102262_1_1531

131. Mercury (Hg+2) ABC transporter (periplasm) (rxn08715_c0)
   H2O [cytosol] + ATP [cytosol] + Hg2+ [cytosol] → H+ [cytosol] + ADP [cytosol] + Phosphate [cytosol] + Hg2+ [extracellular space]
   Genes: CP102262_1_164 or CP102262_1_3021

132. K(+)-importing ATPase (rxn08762_c0), EC 3.6.3.10, 3.6.3.12, 7.2.2.d
   H2O [cytosol] + ATP [cytosol] + K+ [extracellular space] → H+ [cytosol] + ADP [cytosol] + Phosphate [cytosol] + K+ [cytosol]
   Genes: CP102262_1_1072 or CP102262_1_2802 or CP102262_1_430
   MetaNetX MNXR100657

133. maltotetraose transport via ABC system (periplasm) (rxn08877_c0), EC 3.6.3.18, 7.5.2.1
   H2O [cytosol] + ATP [cytosol] + Maltotetraose [extracellular space] → H+ [cytosol] + ADP [cytosol] + Phosphate [cytosol] + Maltotetraose [cytosol]
   Genes: CP102262_1_2744
   MetaNetX MNXR101360

134. Mg2+-importing ATPase (rxn08924_c0), EC 3.6.3.2, 7.2.2.m
   H2O [cytosol] + ATP [cytosol] + Mg [extracellular space] → H+ [cytosol] + ADP [cytosol] + Phosphate [cytosol] + Mg [cytosol]
   Genes: CP102262_1_2802 or CP102262_1_430
   MetaNetX MNXR101505

135. maltose transport in via proton symport (rxn09673_c0)
   Maltose [extracellular space] + H+ [extracellular space] ⇌ H+ [cytosol] + Maltose [cytosol]
   Genes: CP102262_1_1473 or CP102262_1_2744
   MetaNetX MNXR101365

136. D-fructose transport in via proton symport (rxn09681_c0)
   H+ [extracellular space] + D-Fructose [extracellular space] ⇌ H+ [cytosol] + D-Fructose [cytosol]
   Genes: CP102262_1_1440

137. L-cysteine reversible transport via proton symport (rxn09690_c0)
   H+ [extracellular space] + L-Cysteine [extracellular space] ⇌ H+ [cytosol] + L-Cysteine [cytosol]
   Genes: CP102262_1_1621 or CP102262_1_169 or CP102262_1_2284 or CP102262_1_327 or CP102262_1_762
   MetaNetX MNXR97027

138. Lead (Pb+2) ABC transporter (rxn10344_c0)
   H2O [cytosol] + ATP [cytosol] + Pb [cytosol] → H+ [cytosol] + ADP [cytosol] + Phosphate [cytosol] + Pb [extracellular space]
   Genes: CP102262_1_164 or CP102262_1_3021

139. H+/K+ gastric/non-gastric P-ATPase and ABC ATPase (rxn10558_c0)
   H2O [cytosol] + ATP [cytosol] + K+ [extracellular space] → ADP [cytosol] + Phosphate [cytosol] + H+ [extracellular space] + K+ [cytosol]
   Genes: CP102262_1_1072 or CP102262_1_2802 or CP102262_1_430
   MetaNetX MNXR100657

140. Na+/K+-exchanging ATPase (rxn10578_c0)
   H2O [cytosol] + ATP [cytosol] + Na+ [cytosol] + K+ [extracellular space] → H+ [cytosol] + ADP [cytosol] + Phosphate [cytosol] + Na+ [extracellular space] + K+ [cytosol]
   Genes: CP102262_1_1072 or CP102262_1_2802 or CP102262_1_430

141. sulfate transport exchange via proton symport (rxn10604_c0)
   H+ [extracellular space] + Sulfite [extracellular space] ⇌ H+ [cytosol] + Sulfite [cytosol]

142. potassium sodium antiporter (rxn10820_c0)
   Na+ [extracellular space] + K+ [cytosol] ⇌ Na+ [cytosol] + K+ [extracellular space]
   Genes: CP102262_1_2214 or CP102262_1_2519 or CP102262_1_74
   MetaNetX MNXR101907

143. L-arabinose transport via ABC system (rxn10822_c0)
   H2O [cytosol] + ATP [cytosol] + D-Arabinose [extracellular space] → H+ [cytosol] + ADP [cytosol] + Phosphate [cytosol] + D-Arabinose [cytosol]

144. CoA transporter (rxn10832_c0)
   CoA [extracellular space] ⇌ CoA [cytosol]
   Genes: CP102262_1_865

145. rxn11140 (rxn11140_c0)
   H2O [cytosol] + ATP [cytosol] + Maltodextrin [extracellular space] → H+ [cytosol] + ADP [cytosol] + Phosphate [cytosol] + Maltodextrin [cytosol]
   Genes: CP102262_1_2744

146. glutamate ABC transporter permease protein (rxn11235_c0), EC 3.6.3.21
   H2O [cytosol] + ATP [cytosol] + L-Glutamate [extracellular space] → H+ [cytosol] + ADP [cytosol] + Phosphate [cytosol] + L-Glutamate [cytosol]
   Genes: CP102262_1_1990 or CP102262_1_2387
   MetaNetX MNXR100299

147. phosphate ABC transporter permease protein (rxn11268_c0)
   3 H+ [cytosol] + PPi [cytosol] → 3 H+ [extracellular space] + PPi [extracellular space]
   Genes: CP102262_1_810

148. transport of lactate [extraorganism-cytosol](secondary symport) (rxn12365_c0)
   H+ [extracellular space] + L-Lactate [periplasm] ⇌ H+ [cytosol] + L-Lactate [cytosol]
   Genes: CP102262_1_1531

149. L-lactate reversible transport via proton symport (rxn05602_c0)
   H+ [extracellular space] + L-Lactate [extracellular space] ⇌ H+ [cytosol] + L-Lactate [cytosol]
   Genes: CP102262_1_1531
   MetaNetX MNXR101277

150. L-lactate transport out via proton antiport (rxn10818_c0)
   H+ [extracellular space] + L-Lactate [cytosol] → H+ [cytosol] + L-Lactate [extracellular space]
   Genes: CP102262_1_1531

151. LDH-Etf complex (electron bifurcating) (rxn90054_c0), EC 1.1.1.436
   2 NAD + L-Lactate + 2 Reducedferredoxin → Pyruvate + 2 NADH + 2 Oxidizedferredoxin  (cytosol)

152. methylene tetrahydrofolate reductase (bifurcating) (rxn90071_c0)
   2 NAD + 5-Methyltetrahydrofolate + 2 Reducedferredoxin ⇌ 2 NADH + 5-10-Methylenetetrahydrofolate + 2 Oxidizedferredoxin  (cytosol)

153. 2-oxobutanoate:ferredoxin 2-oxidoreductase (CoA-propionylating) (rxn05940_c0), EC 1.2.7.1
   CoA + 2-Oxobutyrate + 2 Oxidizedferredoxin → CO2 + H+ + Propionyl-CoA + 2 Reducedferredoxin  (cytosol)

154. transport of fumarate [extraorganism-cytosol](secondary symport) (rxn12423_c0)
   H+ [extracellular space] + Fumarate [periplasm] ⇌ H+ [cytosol] + Fumarate [cytosol]
   Genes: CP102262_1_1884 or CP102262_1_672

155. Transport of dicarboxylates, extracellular (rxn05561_c0), EC 2.A.56.-.-
   2 H+ [extracellular space] + Fumarate [extracellular space] ⇌ 2 H+ [cytosol] + Fumarate [cytosol]
   Genes: CP102262_1_1884 or CP102262_1_672

156. FUMt3 (rxn10901_c0)
   Fumarate [cytosol] + H+ [extracellular space] → H+ [cytosol] + Fumarate [extracellular space]
   Genes: CP102262_1_1884 or CP102262_1_672

157. transport of l-tyrosine [extraorganism-cytosol](secondary symport) (rxn12459_c0)
   H+ [extracellular space] + L-Tyrosine [periplasm] ⇌ H+ [cytosol] + L-Tyrosine [cytosol]
   Genes: CP102262_1_1531 or CP102262_1_918

158. TYRt6 (rxn05301_c0), EC 2.A.3.1.-
   H+ [extracellular space] + L-Tyrosine [extracellular space] ⇌ H+ [cytosol] + L-Tyrosine [cytosol]
   Genes: CP102262_1_1531 or CP102262_1_918
   MetaNetX MNXR105003

159. L-tyrosine transport in via proton antiport (vacuolar) (rxn13411_c0)
   L-Tyrosine [cytosol] + H+ [extracellular space] → H+ [cytosol] + L-Tyrosine [extracellular space]
   Genes: CP102262_1_1531 or CP102262_1_918

160. NADH-Ubiquinone Oxidoreductase (Na+ translocating) (rxn13753_c0)
   H+ [cytosol] + NADH [cytosol] + 2 Na+ [cytosol] + Ubiquinone-8 [cytosol] → NAD [cytosol] + 2 Na+ [extracellular space] + Ubiquinol-8 [cytosol]
   Genes: CP102262_1_1531 or CP102262_1_1673 or CP102262_1_2214 or CP102262_1_2519 or CP102262_1_3300 or CP102262_1_74

161. D-mannitol transport via ABC system (rxn13853_c0)
   H2O [cytosol] + ATP [cytosol] + D-Mannitol [extracellular space] → H+ [cytosol] + ADP [cytosol] + Phosphate [cytosol] + D-Mannitol [cytosol]
   Genes: CP102262_1_2744

162. Deoxycholate transporter (rxn43262_c0)
   H+ [cytosol] + Deoxycholate [cytosol] ⇌ H+ [extracellular space] + Deoxycholate [extracellular space]
   Genes: CP102262_1_1621 or CP102262_1_169 or CP102262_1_2284 or CP102262_1_327 or CP102262_1_3310 or CP102262_1_762

163. H2Ot5 (rxn05319_c0)
   H2O [extracellular space] ⇌ H2O [cytosol]
   MetaNetX MNXR98641

164. CO2 transporter via diffusion (rxn05467_c0)
   CO2 [extracellular space] ⇌ CO2 [cytosol]
   MetaNetX MNXR96810

165. O2 transport via diffusion (rxn05468_c0)
   O2 [extracellular space] ⇌ O2 [cytosol]
   MetaNetX MNXR102090

166. 5-Methylthio-D-ribose transport in/out via proton symport (rxn05481_c0)
   H+ [extracellular space] + 5-Methylthio-D-ribose [extracellular space] ⇌ H+ [cytosol] + 5-Methylthio-D-ribose [cytosol]

167. propionate transp or t in via proton symp or t (rxn05634_c0), EC 2.A.20.-.-
   H+ [extracellular space] + Propionate [extracellular space] ⇌ H+ [cytosol] + Propionate [cytosol]

168. Urea transport via facilitate diffusion (rxn05667_c0)
   Urea [extracellular space] ⇌ Urea [cytosol]
   MetaNetX MNXR105156

169. (R)-Propane-1,2-diol transport via diffusion (extracellular to periplasm) (rxn07919_c0)
   (R)-1,2-Propanediol [cytosol] ⇌ (R)-1,2-Propanediol [extracellular space]
   MetaNetX MNXR94683

170. (S)-Propane-1,2-diol transport via diffusion (extracellular to periplasm) (rxn07921_c0)
   1,2-Propanediol [cytosol] ⇌ 1,2-Propanediol [extracellular space]

171. Cyanide transport via diffusion (extracellular to periplasm) (rxn08276_c0)
   HCN [cytosol] ⇌ HCN [extracellular space]

172. Dimethyl sulfoxide transport via diffusion (extracellular to periplasm) (rxn08358_c0)
   DMSO [cytosol] ⇌ DMSO [extracellular space]
   MetaNetX MNXR97533

173. Dimethyl sulfide transport via diffusion (extracellular to periplasm) (rxn08359_c0)
   Methyl sulfide [cytosol] ⇌ Methyl sulfide [extracellular space]